One subsystem of GCA_000156175.1 (dienerlab/2026_strain_course), a genome-scale metabolic model of an organism or community that the file does not name: 4 reactions and 3 genes.

reaction | equation | compartment | EC | gene rule | PMID
ATP:(R)-glycerate 2-phosphotransferase | ATP + Glycerate → H+ + ADP + 2-Phospho-D-glycerate | cytosol | 2.7.1.165 | GG692711_1_127 | -
2-Phospho-D-glycerate 2,3-phosphomutase | 2-Phospho-D-glycerate ⇌ 3-Phosphoglycerate | cytosol | 5.4.2.12 | GG692710_1_1252 | -
5,10-Methylenetetrahydrofolate:glycine hydroxymethyltransferase | H2O + Glycine + 5-10-Methylenetetrahydrofolate ⇌ L-Serine + Tetrahydrofolate | cytosol | 2.1.2.1 | GG692710_1_695 | -
5,10-methylenetetrahydromethanopterin:glycine hydroxymethyltransferase | L-Serine + H4MPT → H2O + Glycine + 5,10-Methylenetetrahydromethanopterin | cytosol | 2.1.2.1 | GG692710_1_695 | - Closed in the default model.

Genes: GG692710_1_695, GG692710_1_1252, GG692711_1_127

Subsystem: photorespiration II